Pathway: Biosynthesis of secondary metabolites - Propionibacterium acidifaciens (part 1 of 2)
KEGG pathway pacd01110
Organism: Propionibacterium acidifaciens (Prokaryotes > Bacteria > Actinomycetota > Propionibacterium)
The steps and any description are KEGG's general ones. This genome's genes are matched to them by orthology.
Class: Pathway map

[Valine/isoleucine biosynthesis, pyruvate => valine / 2-oxobutanoate => isoleucine (module M00019, complete in this genome)]
1) Pyruvate <=> (S)-2-Acetolactate. (S)-2-Acetolactate + CO2 <=> 2 Pyruvate (R00226, EC 2.2.1.6). Catalysed by acetolactate synthase I/II/III large subunit: EGX94_01740; acetolactate synthase I/III small subunit: ilvN (EGX94_01735).
2) (S)-2-Acetolactate <=> 3-Hydroxy-3-methyl-2-oxobutanoic acid (R05071, EC 1.1.1.86). Catalysed by ketol-acid reductoisomerase: ilvC (EGX94_01730).
3) 3-Hydroxy-3-methyl-2-oxobutanoic acid <=> (R)-2,3-Dihydroxy-3-methylbutanoate. (R)-2,3-Dihydroxy-3-methylbutanoate + NADP+ <=> 3-Hydroxy-3-methyl-2-oxobutanoic acid + NADPH + H+ (R04440, EC 1.1.1.86). Catalysed by ketol-acid reductoisomerase: ilvC.
Alternative to steps 2-3: (S)-2-Acetolactate => (R)-2,3-Dihydroxy-3-methylbutanoate. (R)-2,3-Dihydroxy-3-methylbutanoate + NADP+ <=> (S)-2-Acetolactate + NADPH + H+ (R04439, EC 1.1.1.86). Catalysed by ketol-acid reductoisomerase: ilvC.
4) (R)-2,3-Dihydroxy-3-methylbutanoate <=> 3-Methyl-2-oxobutanoic acid. (R)-2,3-Dihydroxy-3-methylbutanoate <=> 3-Methyl-2-oxobutanoic acid + H2O (R04441, EC 4.2.1.9). Catalysed by dihydroxy-acid dehydratase: EGX94_04840.
5) 3-Methyl-2-oxobutanoic acid <=> L-Valine. L-Valine + 2-Oxoglutarate <=> 3-Methyl-2-oxobutanoic acid + L-Glutamate (R01214, EC 2.6.1.42). Catalysed by branched-chain amino acid aminotransferase: EGX94_01665, EGX94_10885.
6) New starting compound: 2-Oxobutanoate <=> (S)-2-Aceto-2-hydroxybutanoate. Pyruvate + 2-Oxobutanoate <=> (S)-2-Aceto-2-hydroxybutanoate + CO2 (R08648, EC 2.2.1.6). Catalysed by acetolactate synthase I/II/III large subunit: EGX94_01740; acetolactate synthase I/III small subunit: ilvN.
7) (S)-2-Aceto-2-hydroxybutanoate <=> (R)-3-Hydroxy-3-methyl-2-oxopentanoate (R05069, EC 1.1.1.86). Catalysed by ketol-acid reductoisomerase: ilvC.
8) (R)-3-Hydroxy-3-methyl-2-oxopentanoate <=> (R)-2,3-Dihydroxy-3-methylpentanoate. (R)-2,3-Dihydroxy-3-methylpentanoate + NADP+ <=> (R)-3-Hydroxy-3-methyl-2-oxopentanoate + NADPH + H+ (R05068, EC 1.1.1.86). Catalysed by ketol-acid reductoisomerase: ilvC.
9) (R)-2,3-Dihydroxy-3-methylpentanoate <=> (S)-3-Methyl-2-oxopentanoic acid. (R)-2,3-Dihydroxy-3-methylpentanoate <=> (S)-3-Methyl-2-oxopentanoic acid + H2O (R05070, EC 4.2.1.9). Catalysed by dihydroxy-acid dehydratase: EGX94_04840.
10) (S)-3-Methyl-2-oxopentanoic acid <=> L-Isoleucine. L-Isoleucine + 2-Oxoglutarate <=> (S)-3-Methyl-2-oxopentanoic acid + L-Glutamate (R02199, EC 2.6.1.42). Catalysed by branched-chain amino acid aminotransferase: EGX94_01665, EGX94_10885.

[Histidine biosynthesis, PRPP => histidine (module M00026, complete in this genome)]
1) 5-Phospho-alpha-D-ribose 1-diphosphate <=> 1-(5-Phospho-D-ribosyl)-ATP. 1-(5-Phospho-D-ribosyl)-ATP + Diphosphate <=> ATP + 5-Phospho-alpha-D-ribose 1-diphosphate (R01071, EC 2.4.2.17). Catalysed by ATP phosphoribosyltransferase: EGX94_02070.
2) 1-(5-Phospho-D-ribosyl)-ATP <=> Phosphoribosyl-AMP. 1-(5-Phospho-D-ribosyl)-ATP + H2O <=> Phosphoribosyl-AMP + Diphosphate (R04035, EC 3.6.1.31). Catalysed by phosphoribosyl-ATP pyrophosphohydrolase: EGX94_02075.
3) Phosphoribosyl-AMP <=> 5-(5-Phospho-D-ribosylaminoformimino)-1-(5-phosphoribosyl)-imidazole-4-carboxamide. Phosphoribosyl-AMP + H2O <=> 5-(5-Phospho-D-ribosylaminoformimino)-1-(5-phosphoribosyl)-imidazole-4-carboxamide (R04037, EC 3.5.4.19). Catalysed by phosphoribosyl-AMP cyclohydrolase: hisI (EGX94_12480).
4) 5-(5-Phospho-D-ribosylaminoformimino)-1-(5-phosphoribosyl)-imidazole-4-carboxamide <=> N-(5'-Phospho-D-1'-ribulosylformimino)-5-amino-1-(5''-phospho-D-ribosyl)-4-imidazolecarboxamide (R04640, EC 5.3.1.16). Catalysed by phosphoribosyl isomerase A: priA (EGX94_12620).
5) N-(5'-Phospho-D-1'-ribulosylformimino)-5-amino-1-(5''-phospho-D-ribosyl)-4-imidazolecarboxamide <=> D-erythro-1-(Imidazol-4-yl)glycerol 3-phosphate. N-(5'-Phospho-D-1'-ribulosylformimino)-5-amino-1-(5''-phospho-D-ribosyl)-4-imidazolecarboxamide + L-Glutamine <=> D-erythro-1-(Imidazol-4-yl)glycerol 3-phosphate + 1-(5'-Phosphoribosyl)-5-amino-4-imidazolecarboxamide + L-Glutamate (R04558, EC 4.3.2.10). Catalysed by imidazole glycerol-phosphate synthase subunit HisF: hisF (EGX94_01750); imidazole glycerol-phosphate synthase subunit HisH: hisH (EGX94_12615).
6) D-erythro-1-(Imidazol-4-yl)glycerol 3-phosphate <=> 3-(Imidazol-4-yl)-2-oxopropyl phosphate. D-erythro-1-(Imidazol-4-yl)glycerol 3-phosphate <=> 3-(Imidazol-4-yl)-2-oxopropyl phosphate + H2O (R03457, EC 4.2.1.19). Catalysed by imidazoleglycerol-phosphate dehydratase: hisB (EGX94_12610).
7) 3-(Imidazol-4-yl)-2-oxopropyl phosphate <=> L-Histidinol phosphate. L-Histidinol phosphate + 2-Oxoglutarate <=> 3-(Imidazol-4-yl)-2-oxopropyl phosphate + L-Glutamate (R03243, EC 2.6.1.9). Catalysed by histidinol-phosphate aminotransferase: EGX94_12605.
8) L-Histidinol phosphate <=> L-Histidinol. L-Histidinol phosphate + H2O <=> L-Histidinol + Orthophosphate (R03013, EC 3.1.3.15). Catalysed by histidinol-phosphatase: EGX94_00375.
9) L-Histidinol <=> L-Histidinal. L-Histidinol + NAD+ <=> L-Histidinal + NADH + H+ (R03012, EC 1.1.1.23). Catalysed by histidinol dehydrogenase: hisD (EGX94_12600).
10) L-Histidinal <=> L-Histidine. L-Histidinal + H2O + NAD+ <=> L-Histidine + NADH + H+ (R01163, EC 1.1.1.23). Catalysed by histidinol dehydrogenase: hisD.

[C5 isoprenoid biosynthesis, non-mevalonate pathway (module M00096, complete in this genome)]
1) D-Glyceraldehyde 3-phosphate + Pyruvate <=> 1-Deoxy-D-xylulose 5-phosphate. Pyruvate + D-Glyceraldehyde 3-phosphate <=> 1-Deoxy-D-xylulose 5-phosphate + CO2 (R05636, EC 2.2.1.7). Catalysed by 1-deoxy-D-xylulose-5-phosphate synthase: dxs (EGX94_01090).
2) 1-Deoxy-D-xylulose 5-phosphate <=> 2-C-Methyl-D-erythritol 4-phosphate. 2-C-Methyl-D-erythritol 4-phosphate + NADP+ <=> 1-Deoxy-D-xylulose 5-phosphate + NADPH + H+ (R05688, EC 1.1.1.267). Catalysed by 1-deoxy-D-xylulose-5-phosphate reductoisomerase: EGX94_10345.
3) 2-C-Methyl-D-erythritol 4-phosphate <=> 4-(Cytidine 5'-diphospho)-2-C-methyl-D-erythritol. 2-C-Methyl-D-erythritol 4-phosphate + CTP <=> 4-(Cytidine 5'-diphospho)-2-C-methyl-D-erythritol + Diphosphate (R05633, EC 2.7.7.60). Catalysed by 2-C-methyl-D-erythritol 4-phosphate cytidylyltransferase: EGX94_04610.
4) 4-(Cytidine 5'-diphospho)-2-C-methyl-D-erythritol <=> 2-Phospho-4-(cytidine 5'-diphospho)-2-C-methyl-D-erythritol. 4-(Cytidine 5'-diphospho)-2-C-methyl-D-erythritol + ATP <=> 2-Phospho-4-(cytidine 5'-diphospho)-2-C-methyl-D-erythritol + ADP (R05634, EC 2.7.1.148). Catalysed by 4-diphosphocytidyl-2-C-methyl-D-erythritol kinase: EGX94_03860.
5) 2-Phospho-4-(cytidine 5'-diphospho)-2-C-methyl-D-erythritol <=> 2-C-Methyl-D-erythritol 2,4-cyclodiphosphate. 2-Phospho-4-(cytidine 5'-diphospho)-2-C-methyl-D-erythritol <=> 2-C-Methyl-D-erythritol 2,4-cyclodiphosphate + CMP (R05637, EC 4.6.1.12). Catalysed by 2-C-methyl-D-erythritol 2,4-cyclodiphosphate synthase: EGX94_04580.
6) 2-C-Methyl-D-erythritol 2,4-cyclodiphosphate <=> 1-Hydroxy-2-methyl-2-butenyl 4-diphosphate. 2-C-Methyl-D-erythritol 2,4-cyclodiphosphate + 2 Reduced ferredoxin <=> 1-Hydroxy-2-methyl-2-butenyl 4-diphosphate + H2O + 2 Oxidized ferredoxin (R08689, EC 1.17.7.1). Catalysed by (E)-4-hydroxy-3-methylbut-2-enyl-diphosphate synthase: EGX94_10350. Alternatively: 1-Hydroxy-2-methyl-2-butenyl 4-diphosphate + H2O + Oxidized flavodoxin <=> 2-C-Methyl-D-erythritol 2,4-cyclodiphosphate + Reduced flavodoxin (R10859, EC 1.17.7.3). Catalysed by (E)-4-hydroxy-3-methylbut-2-enyl-diphosphate synthase: EGX94_10350.
7) 1-Hydroxy-2-methyl-2-butenyl 4-diphosphate <=> Isopentenyl diphosphate. 1-Hydroxy-2-methyl-2-butenyl 4-diphosphate + 2 Reduced ferredoxin + 2 H+ <=> Isopentenyl diphosphate + 2 Oxidized ferredoxin + H2O (R05884, EC 1.17.7.4). Catalysed by 4-hydroxy-3-methylbut-2-en-1-yl diphosphate reductase: EGX94_03585.
8) Isopentenyl diphosphate <=> Dimethylallyl diphosphate (R01123, EC 5.3.3.2). Catalysed by isopentenyl-diphosphate Delta-isomerase: EGX94_11600.

[Threonine biosynthesis, aspartate => homoserine => threonine (module M00018, complete in this genome)]
1) L-Aspartate <=> 4-Phospho-L-aspartate. ATP + L-Aspartate <=> ADP + 4-Phospho-L-aspartate (R00480, EC 2.7.2.4). Catalysed by aspartate kinase: EGX94_07940.
2) 4-Phospho-L-aspartate <=> L-Aspartate 4-semialdehyde. L-Aspartate 4-semialdehyde + Orthophosphate + NADP+ <=> 4-Phospho-L-aspartate + NADPH + H+ (R02291, EC 1.2.1.11). Catalysed by aspartate-semialdehyde dehydrogenase: EGX94_08465.
3) L-Aspartate 4-semialdehyde <=> L-Homoserine. L-Homoserine + NAD+ <=> L-Aspartate 4-semialdehyde + NADH + H+ (R01773, EC 1.1.1.3). Catalysed by homoserine dehydrogenase: EGX94_00315. Alternatively: L-Homoserine + NADP+ <=> L-Aspartate 4-semialdehyde + NADPH + H+ (R01775, EC 1.1.1.3). Catalysed by homoserine dehydrogenase: EGX94_00315.
4) L-Homoserine <=> O-Phospho-L-homoserine. ATP + L-Homoserine <=> ADP + O-Phospho-L-homoserine (R01771, EC 2.7.1.39). Catalysed by phosphoserine / homoserine phosphotransferase: thrH (EGX94_00310).
5) O-Phospho-L-homoserine <=> L-Threonine. O-Phospho-L-homoserine + H2O <=> L-Threonine + Orthophosphate (R01466, EC 4.2.3.1). Catalysed by threonine synthase: EGX94_03145, EGX94_11455.

[Leucine biosynthesis, 2-oxoisovalerate => 2-oxoisocaproate (module M00432, complete in this genome)]
1) 3-Methyl-2-oxobutanoic acid + Acetyl-CoA <=> alpha-Isopropylmalate. alpha-Isopropylmalate + CoA <=> Acetyl-CoA + 3-Methyl-2-oxobutanoic acid + H2O (R01213, EC 2.3.3.13). Catalysed by 2-isopropylmalate synthase: EGX94_10890, leuA (EGX94_11825).
2) alpha-Isopropylmalate <=> (2R,3S)-3-Isopropylmalate. alpha-Isopropylmalate <=> 2-Isopropylmaleate + H2O (R03968, EC 4.2.1.33). Catalysed by 3-isopropylmalate/(R)-2-methylmalate dehydratase large subunit: leuC (EGX94_10925); 3-isopropylmalate/(R)-2-methylmalate dehydratase small subunit: leuD (EGX94_10930). Then: (2R,3S)-3-Isopropylmalate <=> 2-Isopropylmaleate + H2O (R04001, EC 4.2.1.33). Catalysed by 3-isopropylmalate/(R)-2-methylmalate dehydratase large subunit: leuC; 3-isopropylmalate/(R)-2-methylmalate dehydratase small subunit: leuD.
3) (2R,3S)-3-Isopropylmalate => 4-Methyl-2-oxopentanoate. (2R,3S)-3-Isopropylmalate + NAD+ <=> (2S)-2-Isopropyl-3-oxosuccinate + NADH + H+ (R04426, EC 1.1.1.85). Catalysed by 3-isopropylmalate dehydrogenase: EGX94_10880. Then: 4-Methyl-2-oxopentanoate + CO2 <=> (2S)-2-Isopropyl-3-oxosuccinate (R01652). Non-enzymatic.

[Phenylalanine biosynthesis, chorismate => phenylpyruvate => phenylalanine (module M00024, complete in this genome)]
1) Chorismate <=> Prephenate (R01715, EC 5.4.99.5). Catalysed by chorismate mutase: EGX94_02425.
2) Prephenate <=> Phenylpyruvate. Prephenate <=> Phenylpyruvate + H2O + CO2 (R01373, EC 4.2.1.51). Catalysed by prephenate dehydratase: pheA (EGX94_07290).
3) Phenylpyruvate <=> L-Phenylalanine. L-Phenylalanine + 2-Oxoglutarate <=> Phenylpyruvate + L-Glutamate (R00694, EC 2.6.1.57, 2.6.1.9). Catalysed by histidinol-phosphate aminotransferase: EGX94_12605; aromatic-amino-acid transaminase: EGX94_00770.

[C10-C20 isoprenoid biosynthesis, bacteria (module M00364, complete in this genome)]
1) Dimethylallyl diphosphate + Isopentenyl diphosphate <=> Geranyl diphosphate. Dimethylallyl diphosphate + Isopentenyl diphosphate <=> Diphosphate + Geranyl diphosphate (R01658, EC 2.5.1.1). Catalysed by geranylgeranyl diphosphate synthase, type I: EGX94_09755, EGX94_11635.
2) Geranyl diphosphate + Isopentenyl diphosphate <=> trans,trans-Farnesyl diphosphate. Geranyl diphosphate + Isopentenyl diphosphate <=> Diphosphate + trans,trans-Farnesyl diphosphate (R02003, EC 2.5.1.10). Catalysed by geranylgeranyl diphosphate synthase, type I: EGX94_09755, EGX94_11635.
3) trans,trans-Farnesyl diphosphate + Isopentenyl diphosphate <=> Geranylgeranyl diphosphate. trans,trans-Farnesyl diphosphate + Isopentenyl diphosphate <=> Diphosphate + Geranylgeranyl diphosphate (R02061, EC 2.5.1.29). Catalysed by geranylgeranyl diphosphate synthase, type I: EGX94_09755, EGX94_11635.

[Cysteine biosynthesis, serine => cysteine (module M00021, complete in this genome)]
1) L-Serine <=> O-Acetyl-L-serine. L-Serine + Acetyl-CoA <=> O-Acetyl-L-serine + CoA (R00586, EC 2.3.1.30). Catalysed by serine O-acetyltransferase: cysE (EGX94_06020).
2) O-Acetyl-L-serine + Hydrogen sulfide <=> L-Cysteine. O-Acetyl-L-serine + Hydrogen sulfide <=> L-Cysteine + Acetate (R00897, EC 2.5.1.47). Catalysed by cysteine synthase: cysK (EGX94_02420), cysK (EGX94_03410).

[Heme biosynthesis, plants and bacteria, glutamate => heme (module M00121, partly present)]
1) L-Glutamate <=> L-Glutamyl-tRNA(Glu). tRNA(Glu) + L-Glutamate + ATP <=> L-Glutamyl-tRNA(Glu) + Diphosphate + AMP (R05578, EC 6.1.1.17). Catalysed by glutamyl-tRNA synthetase: EGX94_01790, EGX94_09635.
2) L-Glutamyl-tRNA(Glu) <=> (S)-4-Amino-5-oxopentanoate. L-Glutamyl-tRNA(Glu) + NADPH + H+ <=> (S)-4-Amino-5-oxopentanoate + tRNA(Glu) + NADP+ (R04109, EC 1.2.1.70). Catalysed by glutamyl-tRNA reductase: EGX94_04770.
3) (S)-4-Amino-5-oxopentanoate <=> 5-Aminolevulinate. 5-Aminolevulinate <=> (S)-4-Amino-5-oxopentanoate (R02272, EC 5.4.3.8). Catalysed by glutamate-1-semialdehyde 2,1-aminomutase: EGX94_04735.
4) 5-Aminolevulinate <=> Porphobilinogen. 2 5-Aminolevulinate <=> Porphobilinogen + 2 H2O (R00036, EC 4.2.1.24). Catalysed by porphobilinogen synthase: hemB (EGX94_04740).
5) Porphobilinogen <=> Hydroxymethylbilane. 4 Porphobilinogen + H2O <=> Hydroxymethylbilane + 4 Ammonia (R00084, EC 2.5.1.61). Catalysed by hydroxymethylbilane synthase: EGX94_04765.
6) Hydroxymethylbilane <=> Uroporphyrinogen III. Hydroxymethylbilane <=> Uroporphyrinogen III + H2O (R03165, EC 4.2.1.75). Catalysed by uroporphyrinogen-III synthase: EGX94_06725; uroporphyrinogen III methyltransferase / synthase: EGX94_08495.
7) Uroporphyrinogen III <=> Coproporphyrinogen III. Uroporphyrinogen III <=> Coproporphyrinogen III + 4 CO2 (R03197, EC 4.1.1.37). Catalysed by uroporphyrinogen decarboxylase: hemE (EGX94_04760).
8) Coproporphyrinogen III <=> Protoporphyrinogen IX. Reaction R03220 or R06895. No gene is listed for this step.
9) Protoporphyrinogen IX <=> Protoporphyrin. Protoporphyrinogen IX + 3 Oxygen <=> Protoporphyrin + 3 Hydrogen peroxide (R03222, EC 1.3.3.4). Catalysed by protoporphyrinogen/coproporphyrinogen III oxidase: hemG (EGX94_04750).
10) Protoporphyrin <=> Heme. Protoporphyrin + Fe2+ <=> Heme + 2 H+ (R00310, EC 4.98.1.1). Catalysed by protoporphyrin/coproporphyrin ferrochelatase: EGX94_04745.

[Lysine biosynthesis, DAP aminotransferase pathway, aspartate => lysine (module M00527, partly present)]
1) L-Aspartate <=> 4-Phospho-L-aspartate. Reaction R00480 (EGX94_07940), as in step 1 of module M00018.
2) 4-Phospho-L-aspartate <=> L-Aspartate 4-semialdehyde. Reaction R02291 (EGX94_08465), as in step 2 of module M00018.
3) L-Aspartate 4-semialdehyde <=> (2S,4S)-4-Hydroxy-2,3,4,5-tetrahydrodipicolinate. L-Aspartate 4-semialdehyde + Pyruvate <=> (2S,4S)-4-Hydroxy-2,3,4,5-tetrahydrodipicolinate + H2O (R10147, EC 4.3.3.7). Catalysed by 4-hydroxy-tetrahydrodipicolinate synthase: dapA (EGX94_03225), EGX94_05480, dapA (EGX94_12150).
4) (2S,4S)-4-Hydroxy-2,3,4,5-tetrahydrodipicolinate <=> 2,3,4,5-Tetrahydrodipicolinate. 2,3,4,5-Tetrahydrodipicolinate + NAD+ + H2O <=> (2S,4S)-4-Hydroxy-2,3,4,5-tetrahydrodipicolinate + NADH + H+ (R04198, EC 1.17.1.8). Catalysed by 4-hydroxy-tetrahydrodipicolinate reductase: EGX94_10485. Alternatively: 2,3,4,5-Tetrahydrodipicolinate + NADP+ + H2O <=> (2S,4S)-4-Hydroxy-2,3,4,5-tetrahydrodipicolinate + NADPH + H+ (R04199, EC 1.17.1.8). Catalysed by 4-hydroxy-tetrahydrodipicolinate reductase: EGX94_10485.
5) 2,3,4,5-Tetrahydrodipicolinate <=> LL-2,6-Diaminoheptanedioate. Reaction R07613. No gene is listed for this step.
6) LL-2,6-Diaminoheptanedioate <=> meso-2,6-Diaminoheptanedioate (R02735, EC 5.1.1.7). Catalysed by diaminopimelate epimerase: EGX94_11005.
7) meso-2,6-Diaminoheptanedioate <=> L-Lysine. meso-2,6-Diaminoheptanedioate <=> L-Lysine + CO2 (R00451, EC 4.1.1.20). Catalysed by diaminopimelate decarboxylase: lysA (EGX94_00320).

[Menaquinone biosynthesis, chorismate (+ polyprenyl-PP) => menaquinol (module M00116, partly present)]
1) Chorismate <=> Isochorismate (R01717, EC 5.4.4.2). Catalysed by isochorismate synthase: EGX94_02970; menaquinone-specific isochorismate synthase: EGX94_09190, EGX94_10875.
2) Isochorismate <=> 2-Succinyl-5-enolpyruvyl-6-hydroxy-3-cyclohexene-1-carboxylate. Isochorismate + 2-Oxoglutarate <=> 2-Succinyl-5-enolpyruvyl-6-hydroxy-3-cyclohexene-1-carboxylate + CO2 (R08165, EC 2.2.1.9). Catalysed by 2-succinyl-5-enolpyruvyl-6-hydroxy-3-cyclohexene-1-carboxylate synthase: menD (EGX94_10870).
3) 2-Succinyl-5-enolpyruvyl-6-hydroxy-3-cyclohexene-1-carboxylate <=> (1R,6R)-6-Hydroxy-2-succinylcyclohexa-2,4-diene-1-carboxylate. Reaction R08166. No gene is listed for this step.
4) (1R,6R)-6-Hydroxy-2-succinylcyclohexa-2,4-diene-1-carboxylate <=> 2-Succinylbenzoate. 2-Succinylbenzoate + H2O <=> (1R,6R)-6-Hydroxy-2-succinylcyclohexa-2,4-diene-1-carboxylate (R04031, EC 4.2.1.113). Catalysed by o-succinylbenzoate synthase: EGX94_10865.
5) 2-Succinylbenzoate <=> 2-Succinylbenzoyl-CoA. ATP + 2-Succinylbenzoate + CoA <=> AMP + Diphosphate + 2-Succinylbenzoyl-CoA (R04030, EC 6.2.1.26). Catalysed by o-succinylbenzoate---CoA ligase: EGX94_01570.
6) 2-Succinylbenzoyl-CoA <=> 1,4-Dihydroxy-2-naphthoyl-CoA. 2-Succinylbenzoyl-CoA <=> 1,4-Dihydroxy-2-naphthoyl-CoA + H2O (R07263, EC 4.1.3.36). Catalysed by naphthoate synthase: EGX94_01565.
7) 1,4-Dihydroxy-2-naphthoyl-CoA <=> 1,4-Dihydroxy-2-naphthoate. Reaction R07262. No gene is listed for this step.
8) 1,4-Dihydroxy-2-naphthoate + all-trans-Polyprenyl diphosphate <=> Demethylmenaquinol. all-trans-Polyprenyl diphosphate + 1,4-Dihydroxy-2-naphthoate <=> Demethylmenaquinol + Diphosphate + CO2 (R10757, EC 2.5.1.74). Catalysed by 1,4-dihydroxy-2-naphthoate polyprenyltransferase: EGX94_09160.
9) Demethylmenaquinol <=> Menaquinol. Demethylmenaquinol + S-Adenosyl-L-methionine <=> Menaquinol + S-Adenosyl-L-homocysteine (R09736, EC 2.1.1.163). Catalysed by demethylmenaquinone methyltransferase / 2-methoxy-6-polyprenyl-1,4-benzoquinol methylase: EGX94_09170.

[Shikimate pathway, phosphoenolpyruvate + erythrose-4P => chorismate (module M00022, partly present)]
1) Phosphoenolpyruvate + D-Erythrose 4-phosphate <=> 2-Dehydro-3-deoxy-D-arabino-heptonate 7-phosphate. Phosphoenolpyruvate + D-Erythrose 4-phosphate + H2O <=> 2-Dehydro-3-deoxy-D-arabino-heptonate 7-phosphate + Orthophosphate (R01826, EC 2.5.1.54). Catalysed by 3-deoxy-7-phosphoheptulonate synthase: EGX94_02710.
2) 2-Dehydro-3-deoxy-D-arabino-heptonate 7-phosphate <=> 3-Dehydroquinate. 2-Dehydro-3-deoxy-D-arabino-heptonate 7-phosphate <=> 3-Dehydroquinate + Orthophosphate (R03083, EC 4.2.3.4). Catalysed by 3-dehydroquinate synthase: aroB (EGX94_12750); shikimate kinase / 3-dehydroquinate synthase: aroB (EGX94_12750), aroB (EGX94_12965).
3) 3-Dehydroquinate <=> 3-Dehydroshikimate. 3-Dehydroquinate <=> 3-Dehydroshikimate + H2O (R03084, EC 4.2.1.10). Catalysed by 3-dehydroquinate dehydratase I: aroD (EGX94_08420), EGX94_12980.
4) 3-Dehydroshikimate <=> Shikimate. Reaction R02413. No gene is listed for this step.
5) Shikimate <=> Shikimate 3-phosphate. ATP + Shikimate <=> ADP + Shikimate 3-phosphate (R02412, EC 2.7.1.71). Catalysed by shikimate kinase / 3-dehydroquinate synthase: aroB.
6) Shikimate 3-phosphate <=> 5-O-(1-Carboxyvinyl)-3-phosphoshikimate. Phosphoenolpyruvate + Shikimate 3-phosphate <=> Orthophosphate + 5-O-(1-Carboxyvinyl)-3-phosphoshikimate (R03460, EC 2.5.1.19). Catalysed by 3-phosphoshikimate 1-carboxyvinyltransferase: aroA (EGX94_00365).
7) 5-O-(1-Carboxyvinyl)-3-phosphoshikimate <=> Chorismate. 5-O-(1-Carboxyvinyl)-3-phosphoshikimate <=> Chorismate + Orthophosphate (R01714, EC 4.2.3.5). Catalysed by chorismate synthase: EGX94_12740.

[Ornithine-ammonia cycle (module M00978, partly present)]
1) Ammonia <=> L-Glutamine. ATP + L-Glutamate + Ammonia <=> ADP + Orthophosphate + L-Glutamine (R00253, EC 6.3.1.2). Catalysed by glutamine synthetase: glnA (EGX94_03075), glnA (EGX94_03150).
2) L-Glutamine <=> Carbamoyl phosphate. 2 ATP + L-Glutamine + HCO3- + H2O <=> 2 ADP + Orthophosphate + L-Glutamate + Carbamoyl phosphate (R00575, EC 6.3.5.5). Catalysed by carbamoyl-phosphate synthase large subunit: EGX94_12775; carbamoyl-phosphate synthase small subunit: EGX94_12770.
3) Carbamoyl phosphate <=> L-Citrulline. Carbamoyl phosphate + L-Ornithine <=> Orthophosphate + L-Citrulline (R01398, EC 2.1.3.3). Catalysed by ornithine carbamoyltransferase: argF (EGX94_07255).
4) L-Citrulline <=> N-(L-Arginino)succinate. ATP + L-Citrulline + L-Aspartate <=> AMP + Diphosphate + N-(L-Arginino)succinate (R01954, EC 6.3.4.5). Catalysed by argininosuccinate synthase: EGX94_07325.
5) N-(L-Arginino)succinate <=> L-Arginine. N-(L-Arginino)succinate <=> Fumarate + L-Arginine (R01086, EC 4.3.2.1). Catalysed by argininosuccinate lyase: argH (EGX94_01970).
6) L-Arginine <=> CO2 + Ammonia. Reaction R13308. No gene is listed for this step.

[Tryptophan biosynthesis, chorismate => tryptophan (module M00023, partly present)]
1) Chorismate <=> Anthranilate. Reaction R00985 or R00986. No gene is listed for this step.
2) Anthranilate <=> N-(5-Phospho-D-ribosyl)anthranilate. N-(5-Phospho-D-ribosyl)anthranilate + Diphosphate <=> Anthranilate + 5-Phospho-alpha-D-ribose 1-diphosphate (R01073, EC 2.4.2.18). Catalysed by anthranilate phosphoribosyltransferase: trpD (EGX94_02820).
3) N-(5-Phospho-D-ribosyl)anthranilate <=> 1-(2-Carboxyphenylamino)-1-deoxy-D-ribulose 5-phosphate (R03509, EC 5.3.1.24). Catalysed by phosphoribosyl isomerase A: priA.
4) 1-(2-Carboxyphenylamino)-1-deoxy-D-ribulose 5-phosphate <=> Indoleglycerol phosphate. 1-(2-Carboxyphenylamino)-1-deoxy-D-ribulose 5-phosphate <=> Indoleglycerol phosphate + CO2 + H2O (R03508, EC 4.1.1.48). Catalysed by indole-3-glycerol phosphate synthase: trpC (EGX94_12490).
5) Indoleglycerol phosphate <=> L-Tryptophan. L-Serine + Indoleglycerol phosphate <=> L-Tryptophan + D-Glyceraldehyde 3-phosphate + H2O (R02722, EC 4.2.1.20). Catalysed by tryptophan synthase alpha chain: trpA (EGX94_12500); tryptophan synthase beta chain: trpB (EGX94_12495); tryptophan synthase beta chain: EGX94_02115.

[Glyoxylate cycle (module M00012, partly present)]
1) Acetyl-CoA + Oxaloacetate <=> Citrate. Citrate + CoA <=> Acetyl-CoA + H2O + Oxaloacetate (R00351, EC 2.3.3.1). Catalysed by citrate synthase: EGX94_07270.
2) Citrate <=> cis-Aconitate. Citrate <=> cis-Aconitate + H2O (R01325, EC 4.2.1.3). Catalysed by aconitate hydratase A / 2-methylisocitrate dehydratase: acnA (EGX94_01155).
3) cis-Aconitate <=> Isocitrate. Isocitrate <=> cis-Aconitate + H2O (R01900, EC 4.2.1.3). Catalysed by aconitate hydratase A / 2-methylisocitrate dehydratase: acnA.
4) Isocitrate <=> Glyoxylate. Reaction R00479. No gene is listed for this step.
5) Acetyl-CoA + Glyoxylate => (S)-Malate. Reaction R00472 or R00473 then R10612. No gene is listed for this step.
6) (S)-Malate <=> Oxaloacetate. (S)-Malate + NAD+ <=> Oxaloacetate + NADH + H+ (R00342, EC 1.1.1.37). Catalysed by malate dehydrogenase: EGX94_10590.

[Further reactions]
Malonyl-CoA <=> 3,5,7,9,11,13,15-Heptaoxo-hexadecanoyl-[acp]. 8 Malonyl-CoA + Acyl-carrier protein <=> 3,5,7,9,11,13,15-Heptaoxo-hexadecanoyl-[acp] + 8 CO2 + 8 CoA (R09258, EC 2.3.1.-). Catalysed by minimal PKS acyl carrier protein: EGX94_11640.
3,5,7,9,11,13,15-Heptaoxo-hexadecanoyl-[acp] <=> 7,9,12-Octaketide intermediate 1 (R09259). Catalysed by minimal PKS acyl carrier protein: EGX94_11640.
Malonamoyl-[acyl-carrier protein] + Malonyl-CoA <=> 18-Carbamoyl-3,5,7,9,11,13,15,17-octaoxooctadecanoyl-[acp]. Malonamoyl-[acyl-carrier protein] + 8 Malonyl-CoA <=> 18-Carbamoyl-3,5,7,9,11,13,15,17-octaoxooctadecanoyl-[acp] + 8 CO2 + 8 CoA (R11516, EC 2.3.1.260). Catalysed by minimal PKS acyl carrier protein: EGX94_11640.
Malonyl-CoA <=> 3,5,7,9,11,13,15,17,19-Nonaoxo-eicosanoyl-[acp]. 10 Malonyl-CoA + Acyl-carrier protein <=> 3,5,7,9,11,13,15,17,19-Nonaoxo-eicosanoyl-[acp] + 10 CO2 + 10 CoA (R06643, EC 2.3.1.235, 2.3.1.-). Catalysed by minimal PKS acyl carrier protein: EGX94_11640.
Acetyl-CoA <=> Acetoacetyl-CoA. 2 Acetyl-CoA <=> CoA + Acetoacetyl-CoA (R00238, EC 2.3.1.9). Catalysed by acetyl-CoA C-acetyltransferase: EGX94_06185.
Glyoxylate + L-Glutamate <=> 2-Oxoglutarate + Glycine. Glycine + 2-Oxoglutarate <=> Glyoxylate + L-Glutamate (R00372, EC 2.6.1.-). Catalysed by 2-aminoadipate transaminase: EGX94_06780.
Glycine <=> L-Serine. 5,10-Methylenetetrahydrofolate + Glycine + H2O <=> Tetrahydrofolate + L-Serine (R00945, EC 2.1.2.1). Catalysed by glycine hydroxymethyltransferase: EGX94_04545.
Hydroxypyruvate <=> D-Glycerate. D-Glycerate + NAD+ <=> Hydroxypyruvate + NADH + H+ (R01388, EC 1.1.1.26). Catalysed by glyoxylate reductase: EGX94_03325.
Glycine <=> Ammonia. Glycine + Tetrahydrofolate + NAD+ <=> 5,10-Methylenetetrahydrofolate + Ammonia + CO2 + NADH + H+ (R01221, EC 1.4.1.27). Catalysed by dihydrolipoyl dehydrogenase: lpdA (EGX94_00055); glycine cleavage system H protein: EGX94_01015.
GTP <=> 2,5-Diamino-6-(5-phospho-D-ribosylamino)pyrimidin-4(3H)-one. GTP + 4 H2O <=> Formate + 2,5-Diamino-6-(5-phospho-D-ribosylamino)pyrimidin-4(3H)-one + 2 Orthophosphate (R00425, EC 3.5.4.25). Catalysed by GTP cyclohydrolase II: ribA (EGX94_12115).
2,5-Diamino-6-(5-phospho-D-ribosylamino)pyrimidin-4(3H)-one <=> 5-Amino-6-(5'-phosphoribosylamino)uracil. 2,5-Diamino-6-(5-phospho-D-ribosylamino)pyrimidin-4(3H)-one + H2O <=> 5-Amino-6-(5'-phosphoribosylamino)uracil + Ammonia (R03459, EC 3.5.4.26). Catalysed by diaminohydroxyphosphoribosylaminopyrimidine deaminase / 5-amino-6-(5-phosphoribosylamino)uracil reductase: ribD (EGX94_12105).
5-Amino-6-(5'-phosphoribosylamino)uracil <=> 5-Amino-6-(5'-phospho-D-ribitylamino)uracil. 5-Amino-6-(5'-phospho-D-ribitylamino)uracil + NADP+ <=> 5-Amino-6-(5'-phosphoribosylamino)uracil + NADPH + H+ (R03458, EC 1.1.1.193). Catalysed by diaminohydroxyphosphoribosylaminopyrimidine deaminase / 5-amino-6-(5-phosphoribosylamino)uracil reductase: ribD.
5-Amino-6-(1-D-ribitylamino)uracil + L-3,4-Dihydroxybutan-2-one 4-phosphate <=> 6,7-Dimethyl-8-(D-ribityl)lumazine. 5-Amino-6-(1-D-ribitylamino)uracil + L-3,4-Dihydroxybutan-2-one 4-phosphate <=> 6,7-Dimethyl-8-(D-ribityl)lumazine + 2 H2O + Orthophosphate (R04457, EC 2.5.1.78). Catalysed by 6,7-dimethyl-8-ribityllumazine synthase: EGX94_12120.
6,7-Dimethyl-8-(D-ribityl)lumazine <=> Riboflavin. 2 6,7-Dimethyl-8-(D-ribityl)lumazine <=> Riboflavin + 5-Amino-6-(1-D-ribitylamino)uracil (R00066, EC 2.5.1.9). Catalysed by riboflavin synthase: EGX94_12110.
Riboflavin <=> FMN. ATP + Riboflavin <=> ADP + FMN (R00549, EC 2.7.1.26). Catalysed by riboflavin kinase / FMN adenylyltransferase: EGX94_10470.
FMN <=> FAD. ATP + FMN <=> Diphosphate + FAD (R00161, EC 2.7.7.2). Catalysed by riboflavin kinase / FMN adenylyltransferase: EGX94_10470.
2-Methoxy-6-all-trans-polyprenyl-1,4-benzoquinol <=> 5-Methoxy-2-methyl-3-(all-trans-polyprenyl)benzene-1,4-diol. S-Adenosyl-L-methionine + 2-Methoxy-6-all-trans-polyprenyl-1,4-benzoquinol <=> S-Adenosyl-L-homocysteine + 5-Methoxy-2-methyl-3-(all-trans-polyprenyl)benzene-1,4-diol (R09737, EC 2.1.1.201). Catalysed by demethylmenaquinone methyltransferase / 2-methoxy-6-polyprenyl-1,4-benzoquinol methylase: EGX94_09170.
D-Fructose 6-phosphate <=> D-Mannose 6-phosphate. D-Mannose 6-phosphate <=> D-Fructose 6-phosphate (R00772, EC 5.3.1.8). Catalysed by mannose-6-phosphate isomerase: manA (EGX94_04250).
D-Mannose 1-phosphate <=> GDP-mannose. GTP + D-Mannose 1-phosphate <=> Diphosphate + GDP-mannose (R00885, EC 2.7.7.13). Catalysed by mannose-1-phosphate guanylyltransferase: EGX94_10795.
Uroporphyrinogen III <=> Precorrin 2. 2 S-Adenosyl-L-methionine + Uroporphyrinogen III <=> 2 S-Adenosyl-L-homocysteine + Precorrin 2 (R03194, EC 2.1.1.107). Catalysed by uroporphyrin-III C-methyltransferase: cobA (EGX94_05140); uroporphyrinogen III methyltransferase / synthase: EGX94_08495.
Anthraniloyl-CoA <=> 2-Methylquinolin-4-ol. Anthraniloyl-CoA + 2 Malonyl-CoA <=> 2-Methylquinolin-4-ol + 3 CO2 + 3 CoA (R12049, EC 2.3.1.-). Catalysed by acyl carrier protein: EGX94_00795, EGX94_05755, EGX94_06805, EGX94_12540.
Indoleglycerol phosphate <=> Indole. Indoleglycerol phosphate <=> Indole + D-Glyceraldehyde 3-phosphate (R02340, EC 4.2.1.20). Catalysed by tryptophan synthase alpha chain: trpA; tryptophan synthase beta chain: trpB; tryptophan synthase beta chain: EGX94_02115.
L-Methionine <=> S-Adenosyl-L-methionine. Orthophosphate + Diphosphate + S-Adenosyl-L-methionine <=> ATP + L-Methionine + H2O (R00177, EC 2.5.1.6). Catalysed by S-adenosylmethionine synthetase: EGX94_12820.
O-Phospho-L-serine <=> N-[(2S)-2-Amino-2-carboxyethyl]-L-glutamate. O-Phospho-L-serine + L-Glutamate <=> N-[(2S)-2-Amino-2-carboxyethyl]-L-glutamate + Orthophosphate (R11705, EC 2.5.1.140). Catalysed by N-(2-amino-2-carboxyethyl)-L-glutamate synthase: sbnA (EGX94_06790).
D-Glucose 1-phosphate <=> ADP-glucose. ATP + D-Glucose 1-phosphate <=> Diphosphate + ADP-glucose (R00948, EC 2.7.7.27). Catalysed by glucose-1-phosphate adenylyltransferase: glgC (EGX94_03235).
Amylose <=> Starch (R02110, EC 2.4.1.18). Catalysed by 1,4-alpha-glucan branching enzyme: glgB (EGX94_00150).
2-Dehydropantoate <=> (R)-Pantoate. (R)-Pantoate + NADP+ <=> 2-Dehydropantoate + NADPH + H+ (R02472, EC 1.1.1.169). Catalysed by 2-dehydropantoate 2-reductase: EGX94_11210.
dTDP-glucose <=> dTDP-4-oxo-6-deoxy-D-glucose. dTDP-glucose <=> dTDP-4-oxo-6-deoxy-D-glucose + H2O (R06513, EC 4.2.1.46). Catalysed by dTDP-glucose 4,6-dehydratase: rfbB (EGX94_06365).
Prephenate <=> L-Arogenate. Oxaloacetate + L-Arogenate <=> L-Aspartate + Prephenate (R01731, EC 2.6.1.57). Catalysed by aromatic-amino-acid transaminase: EGX94_00770.
Fe-coproporphyrin III <=> Heme. Fe-coproporphyrin III + 2 S-Adenosyl-L-methionine <=> Heme + 2 CO2 + 2 5'-Deoxyadenosine + 2 L-Methionine (R12002, EC 1.3.98.6). Catalysed by AdoMet-dependent heme synthase: EGX94_04755.
L-Arogenate <=> L-Phenylalanine. L-Arogenate <=> L-Phenylalanine + H2O + CO2 (R00691, EC 4.2.1.51). Catalysed by prephenate dehydratase: pheA.
trans,trans-Farnesyl diphosphate <=> di-trans,poly-cis-Undecaprenyl diphosphate. trans,trans-Farnesyl diphosphate + 8 Isopentenyl diphosphate <=> di-trans,poly-cis-Undecaprenyl diphosphate + 8 Diphosphate (R06447, EC 2.5.1.31). Catalysed by undecaprenyl diphosphate synthase: EGX94_11875.
Acyl-carrier protein + Malonyl-CoA <=> Malonyl-[acyl-carrier protein]. Malonyl-CoA + Acyl-carrier protein <=> CoA + Malonyl-[acyl-carrier protein] (R01626, EC 2.3.1.39). Catalysed by [acyl-carrier-protein] S-malonyltransferase: EGX94_00785, EGX94_06765.
Ultra-long-chain mono-unsaturated trans-2-enoyl-[acyl-carrier protein] <=> Ultra-long-chain mono-unsaturated acyl-[acyl-carrier protein]. Ultra-long-chain mono-unsaturated acyl-[acyl-carrier protein] + NAD+ <=> Ultra-long-chain mono-unsaturated trans-2-enoyl-[acyl-carrier protein] + NADH + H+ (R13269, EC 1.3.1.118). Catalysed by meromycolic acid enoyl-[acyl-carrier protein] reductase: fabI (EGX94_10235).
Ultra-long-chain di-unsaturated trans-2-enoyl-[acyl-carrier protein] <=> Ultra-long-chain di-unsaturated acyl-[acyl-carrier protein]. Ultra-long-chain di-unsaturated acyl-[acyl-carrier protein] + NAD+ <=> Ultra-long-chain di-unsaturated trans-2-enoyl-[acyl-carrier protein] + NADH + H+ (R13273, EC 1.3.1.118). Catalysed by meromycolic acid enoyl-[acyl-carrier protein] reductase: fabI.
Propanoyl-CoA + Malonyl-CoA <=> 3,5,7,9,11,13,15,17,19-Nonaoxo-henicosanoyl-[acp]. Propanoyl-CoA + 9 Malonyl-CoA + Acyl-carrier protein <=> 3,5,7,9,11,13,15,17,19-Nonaoxo-henicosanoyl-[acp] + 9 CO2 + 9 CoA (R06644, EC 2.3.1.-). Catalysed by minimal PKS acyl carrier protein: EGX94_11640.
Acetyl-CoA <=> Malonyl-CoA. ATP + Acetyl-CoA + HCO3- <=> ADP + Orthophosphate + Malonyl-CoA (R00742, EC 6.4.1.2). Catalysed by acetyl-CoA/propionyl-CoA/long-chain acyl-CoA carboxylase, biotin carboxylase, biotin carboxyl carrier protein: EGX94_10730.
Malonyl-CoA <=> Dodecanoyl-[acyl-carrier protein]. Malonyl-CoA + Acetyl-CoA <=> Dodecanoyl-[acyl-carrier protein] (R11671). Catalysed by 3-oxoacyl-[acyl-carrier protein] reductase: EGX94_04040, EGX94_06800, EGX94_10225, EGX94_10230; [acyl-carrier-protein] S-malonyltransferase: EGX94_00785, EGX94_06765.
Phosphoenolpyruvate + Glycerone <=> Pyruvate + Glycerone phosphate (R01012, EC 2.7.1.121). Catalysed by phosphoenolpyruvate---glycerone phosphotransferase subunit DhaK: dhaK (EGX94_07970).
Glycerone phosphate <=> sn-Glycerol 1-phosphate. sn-Glycerol 1-phosphate + NAD+ <=> Glycerone phosphate + NADH + H+ (R05679, EC 1.1.1.261). Catalysed by glycerol-1-phosphate dehydrogenase [NAD(P)+]: EGX94_08940.
